Cardiolipin Biosynthesis CL(18:2(9Z,12Z)/18:2(9Z,12Z)/18:2(9Z,12Z)/18:2(9Z,12Z)) (SMP0672366)

Organism: actinobacillus succinogenes 130Z
Category: Metabolite Pathway / Metabolic
Propagated by homology from SMP0641529

Summary
Phospholipids are membrane components in E. coli. The major phospholipids of E. coli are phosphatidylethanolamine, phosphatidylglycerol, and cardiolipin. All phospholipids contain sn-glycerol-3-phosphate esterified with fatty acids at the sn-1 and sn-2 positions. The reaction starts from a glycerone phosphate (dihydroxyacetone phosphate) produced in glycolysis. The glycerone phosphate is transformed into an sn-glycerol 3-phosphate (glycerol 3 phosphate) by NADPH-driven glycerol-3-phosphate dehydrogenase. sn-Glycerol 3-phosphate is transformed to a 1-acyl-sn-glycerol 3-phosphate (lysophosphatidic acid). This can be achieved by an sn-glycerol-3-phosphate acyltransferase that interacts either with a long-chain acyl-CoA or with an acyl-[acp]. The 1-acyl-sn-glycerol 3-phosphate is transformed into a 1,2-diacyl-sn-glycerol 3-phosphate (phosphatidic acid) through a 1-acylglycerol-3-phosphate O-acyltransferase. This compound is then converted into a CPD-diacylglycerol through a CTP phosphatidate cytididyltransferase. CPD-diacylglycerol can be transformed either into an L-1-phosphatidylserine or an L-1-phosphatidylglycerol-phosphate through a phosphatidylserine synthase or a phosphatidylglycerophosphate synthase, respectively. The L-1-phosphatidylserine transforms into L-1-phosphatidylethanolamine through a phosphatidylserine decarboxylase. On the other hand, L-1-phosphatidylglycerol-phosphate gets transformed into an L-1-phosphatidyl-glycerol through a phosphatidylglycerophosphatase. These 2 products combine to produce a cardiolipin and an ethanolamine. The L-1 phosphatidyl-glycerol can also interact with cardiolipin synthase resulting in a glycerol and a cardiolipin.